626932.184 (emmamglass/ProbioticsAndWomensHealth): Phenylpropanoid biosynthesis
Organism: Alistipes indistinctus
4 reactions and 6 genes.
The model file names no subsystems; reactions are grouped by the subsystem or pathway that their identifiers have in BiGG, VMH, KEGG or MetaCyc, so a group may be only a fragment of its pathway.
The model names genes by KEGG entries, such as ald:GFH31_07740. These are probably homologs, not this organism's own genes.

- 4-Coumarate + H+ => 4-Vinylphenol + CO2 in the cytosol. phenylacrylic acid decarboxylase (EC 4.1.1.-), encoded by ald:GFH31_07740.
- Caffeate + H+ => 3,4-Dihydroxystyrene + CO2 in the cytosol. rxn02415 (EC 4.1.1.-), encoded by ald:GFH31_07740.
- beta-D-Glucosyl-2-coumarinate + H2O <=> 2-Coumarinate + beta-D-Glucose in the cytosol. Beta-D-Glucosyl-2-Coumarinate Glucohydrolase (EC 3.2.1.21), encoded by dys:G7050_12140 or parc:CI960_18370 or pary:A4V02_09075 or cja:CJA_1140.
- 5-Hydroxyferuloyl-CoA + S-Adenosyl-L-methionine <=> Sinapoyl-CoA + S-Adenosyl-homocysteine + H+ in the cytosol. S-Adenosyl-L-Methionine:Caffeoyl-Coa 3-O-Methyltransferase (EC 2.1.1.104), encoded by ald:GFH31_01895.